modelPP_COL (edkerk/pcSecYeastSpecies): Transport (part 24 of 31)
Organism: Komagataella phaffii GS115
6211 reactions and 186 genes.
The model file names no subsystems; reactions are grouped by the subsystem or pathway that their identifiers have in BiGG, VMH, KEGG or MetaCyc, so a group may be only a fragment of its pathway.

- PAS_chr4_0439_folding [cell envelope] => UREAt_no_4_fwd_complex [cytoplasm]. UREAt_no_4_fwd_complex_formation, no gene assigned.
- PAS_chr4_0449_peptide [cytoplasm] => PAS_chr4_0449_peptide [mitochondrion]. Importing PAS_chr4_0449 into m, no gene assigned.
- PAS_chr4_0449_subunit [mitochondrion] => PAS_chr4_0449_subunit [cytoplasm]. export PAS_chr4_0449 subunit from m, no gene assigned.
- H2O [cytoplasm] + PAS_chr4_0450_translocate_3 [cytoplasm] => PAS_chr4_0450 [endoplasmic reticulum] + PAS_chr4_0450_sp [endoplasmic reticulum]. PAS_chr4_0450 Signal peptidase, no gene assigned.
- PAS_chr4_0450_sp [endoplasmic reticulum] => PAS_chr4_0450_sp [cytoplasm]. PAS_chr4_0450_export sp to cytosol, no gene assigned.
- 8 Ubiquitin_for_Transfer [cytoplasm] + PAS_chr4_0450_M9_misf_G5 [endoplasmic reticulum] => 8 Ubiquitin [cytoplasm] + PAS_chr4_0450_M9_misf_G6 [cytoplasm]. PAS chr4 0450 M9 ERADM sec Sbh1p Sss1p Ssh1p Cdc48p Ubx2p Ufd1p Npl4p complex, no gene assigned.
- PAS_chr4_0450_M9_misf_G6 [cytoplasm] => 2 N-Acetyl-D-glucosamine 1-phosphate [cytoplasm] + 7 D-Mannose [endoplasmic reticulum] + PAS_chr4_0450_misfolding [cytoplasm]. PAS chr4 0450 M9 ERAD sec Dsk2p Rad23p Png1p Uba1p complex, no gene assigned.
- PAS_chr4_0450_M8_COP_coated [endoplasmic reticulum] => PAS_chr4_0450_M8_COP_coated [cytoplasm]. PAS_chr4_0450_M8_COPII_common_ERGLA_Sec12p_Sar1p_Sec23p_Sec24p_Erv29p COPII formation, no gene assigned.
- H2O [cytoplasm] + GTP [cytoplasm] + PAS_chr4_0450_M8_COP_coated [cytoplasm] => H+ [cytoplasm] + Phosphate [cytoplasm] + GDP [cytoplasm] + PAS_chr4_0450_M8 [Golgi]. PAS_chr4_0450_M8_COPII_common_ERGLA_Ypt1p_Uso1p_bug1p_Bet3p_Bet5p_Trs20p_Trs23p_Trs31p_Trs33p COPII fusion, no gene assigned.
- 2 H2O [cytoplasm] + 2 GTP [cytoplasm] + PAS_chr4_0450_M8_GNG_G4_mature [Golgi] => 2 H+ [cytoplasm] + 2 Phosphate [cytoplasm] + 2 GDP [cytoplasm] + PAS_chr4_0450_M8_GNG_G4_mature_COPI_G1 [cytoplasm]. PAS chr4 0450 M8 GNG G4 mature GLER COPI formation Arf1p Gea2p Rer1p Erd2p Cop1p Sec26p Sec27p Sec21p Ret2p Sec28p Ret3p, no gene assigned.
- PAS_chr4_0450_M8_GNG_G4_mature_COPI_G1 [cytoplasm] => PAS_chr4_0450_mature [endoplasmic reticulum]. PAS chr4 0450 M8 GNG G4 mature GLER COPI uncoating and fission Rer1p Ret2p Cop1p Sec27p Sec21p Bet1p, no gene assigned.
- PAS_chr4_0450_mature [endoplasmic reticulum] => PAS_chr4_0450_folding [endoplasmic reticulum membrane]. PAS_chr4_0450_M8_GNG_G4_mature_GLER3_final demand, no gene assigned.
- PAS_chr4_0450_folding [endoplasmic reticulum membrane] => BMTer_no_12_fwd_complex [cytoplasm]. BMTer_no_12_fwd_complex_formation, no gene assigned.
- PAS_chr4_0450_folding [endoplasmic reticulum membrane] => GPIMTer_no_11_fwd_complex [cytoplasm]. GPIMTer_no_11_fwd_complex_formation, no gene assigned.
- PAS_chr4_0450_folding [endoplasmic reticulum membrane] => H5MTer_no_11_fwd_complex [cytoplasm]. H5MTer_no_11_fwd_complex_formation, no gene assigned.
- PAS_chr4_0450_folding [endoplasmic reticulum membrane] => H6MTer_no_12_fwd_complex [cytoplasm]. H6MTer_no_12_fwd_complex_formation, no gene assigned.
- PAS_chr4_0450_folding [endoplasmic reticulum membrane] => H6MTer_no_12_rvs_complex [cytoplasm]. H6MTer_no_12_rvs_complex_formation, no gene assigned.
- 16 H2O [cytoplasm] + 16 ATP [cytoplasm] + PAS_chr4_0451_translocate_3 [cytoplasm] => 16 H+ [cytoplasm] + 16 Phosphate [cytoplasm] + 16 ADP [cytoplasm] + PAS_chr4_0451 [endoplasmic reticulum]. PAS_chr4_0451_Post_translation_PSTA_sec_BIP_NEFS_complex, no gene assigned.
- H2O [cytoplasm] + PAS_chr4_0451_translocate_3 [cytoplasm] => PAS_chr4_0451 [endoplasmic reticulum] + PAS_chr4_0451_sp [endoplasmic reticulum]. PAS_chr4_0451_Signal peptidase, no gene assigned.
- PAS_chr4_0451_sp [endoplasmic reticulum] => PAS_chr4_0451_sp [cytoplasm]. PAS_chr4_0451_export sp to cytosol, no gene assigned.
- 8 Ubiquitin_for_Transfer [cytoplasm] + PAS_chr4_0451_M9_misf_G5 [endoplasmic reticulum] => 8 Ubiquitin [cytoplasm] + PAS_chr4_0451_M9_misf_G6 [cytoplasm]. PAS chr4 0451 M9 ERADM sec Sbh1p Sss1p Ssh1p Cdc48p Ubx2p Ufd1p Npl4p complex, no gene assigned.
- PAS_chr4_0451_M9_misf_G6 [cytoplasm] => 2 N-Acetyl-D-glucosamine 1-phosphate [cytoplasm] + 7 D-Mannose [endoplasmic reticulum] + PAS_chr4_0451_misfolding [cytoplasm]. PAS chr4 0451 M9 ERAD sec Dsk2p Rad23p Png1p Uba1p complex, no gene assigned.
- PAS_chr4_0451_M8_COP_coated [endoplasmic reticulum] => PAS_chr4_0451_M8_COP_coated [cytoplasm]. PAS_chr4_0451_M8_COPII_common_ERGLA_Sec12p_Sar1p_Sec23p_Sec24p_Erv29p COPII formation, no gene assigned.
- H2O [cytoplasm] + GTP [cytoplasm] + PAS_chr4_0451_M8_COP_coated [cytoplasm] => H+ [cytoplasm] + Phosphate [cytoplasm] + GDP [cytoplasm] + PAS_chr4_0451_M8 [Golgi]. PAS_chr4_0451_M8_COPII_common_ERGLA_Ypt1p_Uso1p_bug1p_Bet3p_Bet5p_Trs20p_Trs23p_Trs31p_Trs33p COPII fusion, no gene assigned.
- 2 H2O [cytoplasm] + 2 GTP [cytoplasm] + PAS_chr4_0451_M8_GNG_G4_mature [Golgi] => 2 H+ [cytoplasm] + 2 Phosphate [cytoplasm] + 2 GDP [cytoplasm] + PAS_chr4_0451_M8_GNG_G4_mature_COPI_G1 [cytoplasm]. PAS chr4 0451 M8 GNG G4 mature GLER COPI formation Arf1p Gea2p Rer1p Erd2p Cop1p Sec26p Sec27p Sec21p Ret2p Sec28p Ret3p, no gene assigned.
- PAS_chr4_0451_M8_GNG_G4_mature_COPI_G1 [cytoplasm] => PAS_chr4_0451_mature [endoplasmic reticulum]. PAS chr4 0451 M8 GNG G4 mature GLER COPI uncoating and fission Rer1p Ret2p Cop1p Sec27p Sec21p Bet1p, no gene assigned.
- PAS_chr4_0451_mature [endoplasmic reticulum] => PAS_chr4_0451_folding [endoplasmic reticulum membrane]. PAS_chr4_0451_M8_GNG_G4_mature_GLER3_final demand, no gene assigned.
- PAS_chr4_0451_folding [endoplasmic reticulum membrane] => BMTer_no_10_fwd_complex [cytoplasm]. BMTer_no_10_fwd_complex_formation, no gene assigned.
- PAS_chr4_0451_folding [endoplasmic reticulum membrane] => GPIMTer_no_9_fwd_complex [cytoplasm]. GPIMTer_no_9_fwd_complex_formation, no gene assigned.
- PAS_chr4_0451_folding [endoplasmic reticulum membrane] => H5MTer_no_9_fwd_complex [cytoplasm]. H5MTer_no_9_fwd_complex_formation, no gene assigned.
- PAS_chr4_0451_folding [endoplasmic reticulum membrane] => H6MTer_no_10_fwd_complex [cytoplasm]. H6MTer_no_10_fwd_complex_formation, no gene assigned.
- PAS_chr4_0451_folding [endoplasmic reticulum membrane] => H6MTer_no_10_rvs_complex [cytoplasm]. H6MTer_no_10_rvs_complex_formation, no gene assigned.
- 12 H2O [cytoplasm] + 12 ATP [cytoplasm] + PAS_chr4_0465_translocate_3 [cytoplasm] => 12 H+ [cytoplasm] + 12 Phosphate [cytoplasm] + 12 ADP [cytoplasm] + PAS_chr4_0465 [endoplasmic reticulum]. PAS_chr4_0465_Post_translation_PSTA_sec_BIP_NEFS_complex, no gene assigned.
- H2O [cytoplasm] + PAS_chr4_0465_translocate_3 [cytoplasm] => PAS_chr4_0465 [endoplasmic reticulum] + PAS_chr4_0465_sp [endoplasmic reticulum]. PAS_chr4_0465_Signal peptidase, no gene assigned.
- PAS_chr4_0465_sp [endoplasmic reticulum] => PAS_chr4_0465_sp [cytoplasm]. PAS_chr4_0465_export sp to cytosol, no gene assigned.
- 8 Ubiquitin_for_Transfer [cytoplasm] + PAS_chr4_0465_M9_misf_G5 [endoplasmic reticulum] => 8 Ubiquitin [cytoplasm] + PAS_chr4_0465_M9_misf_G6 [cytoplasm]. PAS chr4 0465 M9 ERADM sec Sbh1p Sss1p Ssh1p Cdc48p Ubx2p Ufd1p Npl4p complex, no gene assigned.
- PAS_chr4_0465_M9_misf_G6 [cytoplasm] => 4 N-Acetyl-D-glucosamine 1-phosphate [cytoplasm] + 14 D-Mannose [endoplasmic reticulum] + PAS_chr4_0465_misfolding [cytoplasm]. PAS chr4 0465 M9 ERAD sec Dsk2p Rad23p Png1p Uba1p complex, no gene assigned.
- PAS_chr4_0465_M8_COP_coated [endoplasmic reticulum] => PAS_chr4_0465_M8_COP_coated [cytoplasm]. PAS_chr4_0465_M8_COPII_common_ERGLA_Sec12p_Sar1p_Sec23p_Sec24p_Erv29p COPII formation, no gene assigned.
- H2O [cytoplasm] + GTP [cytoplasm] + PAS_chr4_0465_M8_COP_coated [cytoplasm] => H+ [cytoplasm] + Phosphate [cytoplasm] + GDP [cytoplasm] + PAS_chr4_0465_M8 [Golgi]. PAS_chr4_0465_M8_COPII_common_ERGLA_Ypt1p_Uso1p_bug1p_Bet3p_Bet5p_Trs20p_Trs23p_Trs31p_Trs33p COPII fusion, no gene assigned.
- 2 H2O [cytoplasm] + 2 GTP [cytoplasm] + PAS_chr4_0465_M8_GNG_G4_mature [Golgi] => 2 H+ [cytoplasm] + 2 Phosphate [cytoplasm] + 2 GDP [cytoplasm] + PAS_chr4_0465_M8_GNG_G4_mature_COPI_G1 [cytoplasm]. PAS chr4 0465 M8 GNG G4 mature GLER COPI formation Arf1p Gea2p Rer1p Erd2p Cop1p Sec26p Sec27p Sec21p Ret2p Sec28p Ret3p, no gene assigned.
- PAS_chr4_0465_M8_GNG_G4_mature_COPI_G1 [cytoplasm] => PAS_chr4_0465_mature [endoplasmic reticulum]. PAS chr4 0465 M8 GNG G4 mature GLER COPI uncoating and fission Rer1p Ret2p Cop1p Sec27p Sec21p Bet1p, no gene assigned.
- PAS_chr4_0465_mature [endoplasmic reticulum] => PAS_chr4_0465_folding [endoplasmic reticulum membrane]. PAS_chr4_0465_M8_GNG_G4_mature_GLER3_final demand, no gene assigned.
- PAS_chr4_0465_folding [endoplasmic reticulum membrane] => CER9MET16_no_1_fwd_complex [cytoplasm]. CER9MET16_no_1_fwd_complex_formation, no gene assigned.
- PAS_chr4_0465_folding [endoplasmic reticulum membrane] => CER9MET18_no_1_fwd_complex [cytoplasm]. CER9MET18_no_1_fwd_complex_formation, no gene assigned.
- 13 H2O [cytoplasm] + 13 ATP [cytoplasm] + PAS_chr4_0471_translocate_3 [cytoplasm] => 13 H+ [cytoplasm] + 13 Phosphate [cytoplasm] + 13 ADP [cytoplasm] + PAS_chr4_0471 [endoplasmic reticulum]. PAS_chr4_0471_Post_translation_PSTA_sec_BIP_NEFS_complex, no gene assigned.
- H2O [cytoplasm] + PAS_chr4_0471_translocate_3 [cytoplasm] => PAS_chr4_0471 [endoplasmic reticulum] + PAS_chr4_0471_sp [endoplasmic reticulum]. PAS_chr4_0471_Signal peptidase, no gene assigned.
- PAS_chr4_0471_sp [endoplasmic reticulum] => PAS_chr4_0471_sp [cytoplasm]. PAS_chr4_0471_export sp to cytosol, no gene assigned.
- 8 Ubiquitin_for_Transfer [cytoplasm] + PAS_chr4_0471_M9_misf_G5 [endoplasmic reticulum] => 8 Ubiquitin [cytoplasm] + PAS_chr4_0471_M9_misf_G6 [cytoplasm]. PAS chr4 0471 M9 ERADM sec Sbh1p Sss1p Ssh1p Cdc48p Ubx2p Ufd1p Npl4p complex, no gene assigned.
- PAS_chr4_0471_M9_misf_G6 [cytoplasm] => 2 N-Acetyl-D-glucosamine 1-phosphate [cytoplasm] + 7 D-Mannose [endoplasmic reticulum] + PAS_chr4_0471_misfolding [cytoplasm]. PAS chr4 0471 M9 ERAD sec Dsk2p Rad23p Png1p Uba1p complex, no gene assigned.
- PAS_chr4_0471_M8_COP_coated [endoplasmic reticulum] => PAS_chr4_0471_M8_COP_coated [cytoplasm]. PAS_chr4_0471_M8_COPII_common_ERGLA_Sec12p_Sar1p_Sec23p_Sec24p_Erv29p COPII formation, no gene assigned.
- H2O [cytoplasm] + GTP [cytoplasm] + PAS_chr4_0471_M8_COP_coated [cytoplasm] => H+ [cytoplasm] + Phosphate [cytoplasm] + GDP [cytoplasm] + PAS_chr4_0471_M8 [Golgi]. PAS_chr4_0471_M8_COPII_common_ERGLA_Ypt1p_Uso1p_bug1p_Bet3p_Bet5p_Trs20p_Trs23p_Trs31p_Trs33p COPII fusion, no gene assigned.
- 2 H2O [cytoplasm] + 2 GTP [cytoplasm] + PAS_chr4_0471_M8_GNG_G4_mature [Golgi] => 2 H+ [cytoplasm] + 2 Phosphate [cytoplasm] + 2 GDP [cytoplasm] + PAS_chr4_0471_M8_GNG_G4_mature_COPI_G1 [cytoplasm]. PAS chr4 0471 M8 GNG G4 mature GLER COPI formation Arf1p Gea2p Rer1p Erd2p Cop1p Sec26p Sec27p Sec21p Ret2p Sec28p Ret3p, no gene assigned.
- PAS_chr4_0471_M8_GNG_G4_mature_COPI_G1 [cytoplasm] => PAS_chr4_0471_mature [endoplasmic reticulum]. PAS chr4 0471 M8 GNG G4 mature GLER COPI uncoating and fission Rer1p Ret2p Cop1p Sec27p Sec21p Bet1p, no gene assigned.
- PAS_chr4_0471_mature [endoplasmic reticulum] => PAS_chr4_0471_folding [endoplasmic reticulum membrane]. PAS_chr4_0471_M8_GNG_G4_mature_GLER3_final demand, no gene assigned.
- PAS_chr4_0471_folding [endoplasmic reticulum membrane] => BMTer_no_9_fwd_complex [cytoplasm]. BMTer_no_9_fwd_complex_formation, no gene assigned.
- PAS_chr4_0471_folding [endoplasmic reticulum membrane] => GPIMTer_no_8_fwd_complex [cytoplasm]. GPIMTer_no_8_fwd_complex_formation, no gene assigned.
- PAS_chr4_0471_folding [endoplasmic reticulum membrane] => H5MTer_no_8_fwd_complex [cytoplasm]. H5MTer_no_8_fwd_complex_formation, no gene assigned.
- PAS_chr4_0471_folding [endoplasmic reticulum membrane] => H6MTer_no_9_fwd_complex [cytoplasm]. H6MTer_no_9_fwd_complex_formation, no gene assigned.
- PAS_chr4_0471_folding [endoplasmic reticulum membrane] => H6MTer_no_9_rvs_complex [cytoplasm]. H6MTer_no_9_rvs_complex_formation, no gene assigned.
- PAS_chr4_0477_peptide [cytoplasm] => PAS_chr4_0477_peptide [mitochondrion]. Importing PAS_chr4_0477 into m, no gene assigned.
- PAS_chr4_0477_subunit [mitochondrion] => PAS_chr4_0477_subunit [cytoplasm]. export PAS_chr4_0477 subunit from m, no gene assigned.
- 7 H2O [cytoplasm] + 7 ATP [cytoplasm] + PAS_chr4_0488_translocate_3 [cytoplasm] => 7 H+ [cytoplasm] + 7 Phosphate [cytoplasm] + 7 ADP [cytoplasm] + PAS_chr4_0488 [endoplasmic reticulum]. PAS_chr4_0488_Post_translation_PSTA_sec_BIP_NEFS_complex, no gene assigned.
- H2O [cytoplasm] + PAS_chr4_0488_translocate_3 [cytoplasm] => PAS_chr4_0488 [endoplasmic reticulum] + PAS_chr4_0488_sp [endoplasmic reticulum]. PAS_chr4_0488_Signal peptidase, no gene assigned.
- PAS_chr4_0488_sp [endoplasmic reticulum] => PAS_chr4_0488_sp [cytoplasm]. PAS_chr4_0488_export sp to cytosol, no gene assigned.
- 8 Ubiquitin_for_Transfer [cytoplasm] + PAS_chr4_0488_M9_misf_G5 [endoplasmic reticulum] => 8 Ubiquitin [cytoplasm] + PAS_chr4_0488_M9_misf_G6 [cytoplasm]. PAS_chr4_0488_M9_Survaliancecplx formation of misfoled protein_Yos9p_Hrd1p_Hrd3p, no gene assigned.
- PAS_chr4_0488_M9_misf_G6 [cytoplasm] => 2 N-Acetyl-D-glucosamine 1-phosphate [cytoplasm] + 7 D-Mannose [endoplasmic reticulum] + PAS_chr4_0488_misfolding [cytoplasm]. PAS chr4 0488 M9 ERAD sec Dsk2p Rad23p Png1p Uba1p complex, no gene assigned.
- PAS_chr4_0488_M8_COP_coated [endoplasmic reticulum] => PAS_chr4_0488_M8_COP_coated [cytoplasm]. PAS_chr4_0488_M8_COPII_common_ERGLA_Sec12p_Sar1p_Sec23p_Sec24p_Erv29p COPII formation, no gene assigned.
- H2O [cytoplasm] + GTP [cytoplasm] + PAS_chr4_0488_M8_COP_coated [cytoplasm] => H+ [cytoplasm] + Phosphate [cytoplasm] + GDP [cytoplasm] + PAS_chr4_0488_M8 [Golgi]. PAS_chr4_0488_M8_COPII_common_ERGLA_Ypt1p_Uso1p_bug1p_Bet3p_Bet5p_Trs20p_Trs23p_Trs31p_Trs33p COPII fusion, no gene assigned.
- PAS_chr4_0488_M8_GNG_G4_mature [Golgi] => PAS_chr4_0488_folding [mitochondrion]. PAS chr4 0488 M8 GNG G4 mature transportFromGolgiToOthercompartment, no gene assigned.
- PAS_chr4_0488_folding [mitochondrion] => PIt5m_no_1_fwd_complex [cytoplasm]. PIt5m_no_1_fwd_complex_formation, no gene assigned.
- PAS_chr4_0488_folding [mitochondrion] => PIt5m_no_1_rvs_complex [cytoplasm]. PIt5m_no_1_rvs_complex_formation, no gene assigned.
- 16 H2O [cytoplasm] + 16 ATP [cytoplasm] + PAS_chr4_0508_translocate_3 [cytoplasm] => 16 H+ [cytoplasm] + 16 Phosphate [cytoplasm] + 16 ADP [cytoplasm] + PAS_chr4_0508 [endoplasmic reticulum]. PAS_chr4_0508_Post_translation_PSTA_sec_BIP_NEFS_complex, no gene assigned.
- H2O [cytoplasm] + PAS_chr4_0508_translocate_3 [cytoplasm] => PAS_chr4_0508 [endoplasmic reticulum] + PAS_chr4_0508_sp [endoplasmic reticulum]. PAS_chr4_0508_Signal peptidase, no gene assigned.
- PAS_chr4_0508_sp [endoplasmic reticulum] => PAS_chr4_0508_sp [cytoplasm]. PAS_chr4_0508_export sp to cytosol, no gene assigned.
- 8 Ubiquitin_for_Transfer [cytoplasm] + PAS_chr4_0508_M9_misf_G5 [endoplasmic reticulum] => 8 Ubiquitin [cytoplasm] + PAS_chr4_0508_M9_misf_G6 [cytoplasm]. PAS_chr4_0508_M9_Survaliancecplx formation of misfoled protein_Yos9p_Hrd1p_Hrd3p, no gene assigned.
- PAS_chr4_0508_M9_misf_G6 [cytoplasm] => 12 N-Acetyl-D-glucosamine 1-phosphate [cytoplasm] + 42 D-Mannose [endoplasmic reticulum] + PAS_chr4_0508_misfolding [cytoplasm]. PAS chr4 0508 M9 ERAD sec Dsk2p Rad23p Png1p Uba1p complex, no gene assigned.
- PAS_chr4_0508_M8_COP_coated [endoplasmic reticulum] => PAS_chr4_0508_M8_COP_coated [cytoplasm]. PAS_chr4_0508_M8_COPII_common_ERGLA_Sec12p_Sar1p_Sec23p_Sec24p_Erv29p COPII formation, no gene assigned.
- H2O [cytoplasm] + GTP [cytoplasm] + PAS_chr4_0508_M8_COP_coated [cytoplasm] => H+ [cytoplasm] + Phosphate [cytoplasm] + GDP [cytoplasm] + PAS_chr4_0508_M8 [Golgi]. PAS_chr4_0508_M8_COPII_common_ERGLA_Ypt1p_Uso1p_bug1p_Bet3p_Bet5p_Trs20p_Trs23p_Trs31p_Trs33p COPII fusion, no gene assigned.
- H2O [cytoplasm] + GTP [cytoplasm] + PAS_chr4_0508_M8_GNG_G4_mature [Golgi] => H+ [cytoplasm] + Phosphate [cytoplasm] + GDP [cytoplasm] + PAS_chr4_0508_folding [cell envelope]. PAS chr4 0508 M8 GNG G4 mature LDSV Arf1p Sec3p Sec5p Sec6p Sec8p Sec10p Sec15p Exo70p Exo84p Sec4p Chc1p Clc1p, no gene assigned.
- PAS_chr4_0508_folding [cell envelope] => 16GS_no_1_fwd_complex [cytoplasm]. 16GS_no_1_fwd_complex_formation, no gene assigned.
- PAS_chr4_0511_peptide [cytoplasm] => PAS_chr4_0511_peptide [mitochondrion]. Importing PAS_chr4_0511 into m, no gene assigned.
- PAS_chr4_0511_subunit [mitochondrion] => PAS_chr4_0511_subunit [cytoplasm]. export PAS_chr4_0511 subunit from m, no gene assigned.
- 13 H2O [cytoplasm] + 13 ATP [cytoplasm] + PAS_chr4_0514_translocate_3 [cytoplasm] => 13 H+ [cytoplasm] + 13 Phosphate [cytoplasm] + 13 ADP [cytoplasm] + PAS_chr4_0514 [endoplasmic reticulum]. PAS_chr4_0514_Post_translation_PSTA_sec_BIP_NEFS_complex, no gene assigned.
- H2O [cytoplasm] + PAS_chr4_0514_translocate_3 [cytoplasm] => PAS_chr4_0514 [endoplasmic reticulum] + PAS_chr4_0514_sp [endoplasmic reticulum]. PAS_chr4_0514_Signal peptidase, no gene assigned.
- PAS_chr4_0514_sp [endoplasmic reticulum] => PAS_chr4_0514_sp [cytoplasm]. PAS_chr4_0514_export sp to cytosol, no gene assigned.
- 8 Ubiquitin_for_Transfer [cytoplasm] + PAS_chr4_0514_M9_misf_G5 [endoplasmic reticulum] => 8 Ubiquitin [cytoplasm] + PAS_chr4_0514_M9_misf_G6 [cytoplasm]. PAS_chr4_0514_M9_Survaliancecplx formation of misfoled protein_Yos9p_Hrd1p_Hrd3p, no gene assigned.
- PAS_chr4_0514_M9_misf_G6 [cytoplasm] => 4 N-Acetyl-D-glucosamine 1-phosphate [cytoplasm] + 14 D-Mannose [endoplasmic reticulum] + PAS_chr4_0514_misfolding [cytoplasm]. PAS chr4 0514 M9 ERAD sec Dsk2p Rad23p Png1p Uba1p complex, no gene assigned.
- PAS_chr4_0514_M8_COP_coated [endoplasmic reticulum] => PAS_chr4_0514_M8_COP_coated [cytoplasm]. PAS_chr4_0514_M8_COPII_common_ERGLA_Sec12p_Sar1p_Sec23p_Sec24p_Erv29p COPII formation, no gene assigned.
- H2O [cytoplasm] + GTP [cytoplasm] + PAS_chr4_0514_M8_COP_coated [cytoplasm] => H+ [cytoplasm] + Phosphate [cytoplasm] + GDP [cytoplasm] + PAS_chr4_0514_M8 [Golgi]. PAS_chr4_0514_M8_COPII_common_ERGLA_Ypt1p_Uso1p_bug1p_Bet3p_Bet5p_Trs20p_Trs23p_Trs31p_Trs33p COPII fusion, no gene assigned.
- H2O [cytoplasm] + GTP [cytoplasm] + PAS_chr4_0514_M8_GNG_G4_mature [Golgi] => H+ [cytoplasm] + Phosphate [cytoplasm] + GDP [cytoplasm] + PAS_chr4_0514_folding [cell envelope]. PAS chr4 0514 M8 GNG G4 mature LDSV Arf1p Sec3p Sec5p Sec6p Sec8p Sec10p Sec15p Exo70p Exo84p Sec4p Chc1p Clc1p, no gene assigned.
- PAS_chr4_0514_folding [cell envelope] => ADEt2_no_2_fwd_complex [cytoplasm]. ADEt2_no_2_fwd_complex_formation, no gene assigned.
- PAS_chr4_0514_folding [cell envelope] => CSNt2_no_2_fwd_complex [cytoplasm]. CSNt2_no_2_fwd_complex_formation, no gene assigned.
- PAS_chr4_0514_folding [cell envelope] => GUAt2r_no_2_fwd_complex [cytoplasm]. GUAt2r_no_2_fwd_complex_formation, no gene assigned.
- PAS_chr4_0514_folding [cell envelope] => GUAt2r_no_2_rvs_complex [cytoplasm]. GUAt2r_no_2_rvs_complex_formation, no gene assigned.
- PAS_chr4_0535_peptide [cytoplasm] => PAS_chr4_0535_peptide [mitochondrion]. Importing PAS_chr4_0535 into m, no gene assigned.
- PAS_chr4_0535_subunit [mitochondrion] => PAS_chr4_0535_subunit [cytoplasm]. export PAS_chr4_0535 subunit from m, no gene assigned.
- H2O [cytoplasm] + PAS_chr4_0544_translocate_3 [cytoplasm] => PAS_chr4_0544 [endoplasmic reticulum] + PAS_chr4_0544_sp [endoplasmic reticulum]. PAS_chr4_0544 Signal peptidase, no gene assigned.
- PAS_chr4_0544_sp [endoplasmic reticulum] => PAS_chr4_0544_sp [cytoplasm]. PAS_chr4_0544_export sp to cytosol, no gene assigned.
- 8 Ubiquitin_for_Transfer [cytoplasm] + PAS_chr4_0544_M9_misf_G5 [endoplasmic reticulum] => 8 Ubiquitin [cytoplasm] + PAS_chr4_0544_M9_misf_G6 [cytoplasm]. PAS chr4 0544 M9 ERADM sec Sbh1p Sss1p Ssh1p Cdc48p Ubx2p Ufd1p Npl4p complex, no gene assigned.
- PAS_chr4_0544_M9_misf_G6 [cytoplasm] => 2 N-Acetyl-D-glucosamine 1-phosphate [cytoplasm] + 7 D-Mannose [endoplasmic reticulum] + PAS_chr4_0544_misfolding [cytoplasm]. PAS chr4 0544 M9 ERAD sec Dsk2p Rad23p Png1p Uba1p complex, no gene assigned.
- PAS_chr4_0544_M8_COP_coated [endoplasmic reticulum] => PAS_chr4_0544_M8_COP_coated [cytoplasm]. PAS_chr4_0544_M8_COPII_common_ERGLA_Sec12p_Sar1p_Sec23p_Sec24p_Erv29p COPII formation, no gene assigned.
- H2O [cytoplasm] + GTP [cytoplasm] + PAS_chr4_0544_M8_COP_coated [cytoplasm] => H+ [cytoplasm] + Phosphate [cytoplasm] + GDP [cytoplasm] + PAS_chr4_0544_M8 [Golgi]. PAS_chr4_0544_M8_COPII_common_ERGLA_Ypt1p_Uso1p_bug1p_Bet3p_Bet5p_Trs20p_Trs23p_Trs31p_Trs33p COPII fusion, no gene assigned.
- 2 H2O [cytoplasm] + 2 GTP [cytoplasm] + PAS_chr4_0544_M8_GNG_G4_mature [Golgi] => 2 H+ [cytoplasm] + 2 Phosphate [cytoplasm] + 2 GDP [cytoplasm] + PAS_chr4_0544_M8_GNG_G4_mature_COPI_G1 [cytoplasm]. PAS chr4 0544 M8 GNG G4 mature GLER COPI formation Arf1p Gea2p Rer1p Erd2p Cop1p Sec26p Sec27p Sec21p Ret2p Sec28p Ret3p, no gene assigned.
- PAS_chr4_0544_M8_GNG_G4_mature_COPI_G1 [cytoplasm] => PAS_chr4_0544_mature [endoplasmic reticulum]. PAS chr4 0544 M8 GNG G4 mature GLER COPI uncoating and fission Rer1p Ret2p Cop1p Sec27p Sec21p Bet1p, no gene assigned.
- PAS_chr4_0544_mature [endoplasmic reticulum] => PAS_chr4_0544_folding [endoplasmic reticulum membrane]. PAS_chr4_0544_M8_GNG_G4_mature_GLER3_final demand, no gene assigned.
- PAS_chr4_0544_folding [endoplasmic reticulum membrane] => DOLPMT3_no_1_fwd_complex [cytoplasm]. DOLPMT3_no_1_fwd_complex_formation, no gene assigned.
- 14 H2O [cytoplasm] + 14 ATP [cytoplasm] + PAS_chr4_0579_translocate_3 [cytoplasm] => 14 H+ [cytoplasm] + 14 Phosphate [cytoplasm] + 14 ADP [cytoplasm] + PAS_chr4_0579 [endoplasmic reticulum]. PAS_chr4_0579_Post_translation_PSTA_sec_BIP_NEFS_complex, no gene assigned.
- H2O [cytoplasm] + PAS_chr4_0579_translocate_3 [cytoplasm] => PAS_chr4_0579 [endoplasmic reticulum] + PAS_chr4_0579_sp [endoplasmic reticulum]. PAS_chr4_0579_Signal peptidase, no gene assigned.
- PAS_chr4_0579_sp [endoplasmic reticulum] => PAS_chr4_0579_sp [cytoplasm]. PAS_chr4_0579_export sp to cytosol, no gene assigned.
- 8 Ubiquitin_for_Transfer [cytoplasm] + PAS_chr4_0579_M9_misf_G5 [endoplasmic reticulum] => 8 Ubiquitin [cytoplasm] + PAS_chr4_0579_M9_misf_G6 [cytoplasm]. PAS_chr4_0579_M9_Survaliancecplx formation of misfoled protein_Yos9p_Hrd1p_Hrd3p, no gene assigned.
- PAS_chr4_0579_M9_misf_G6 [cytoplasm] => 2 N-Acetyl-D-glucosamine 1-phosphate [cytoplasm] + 7 D-Mannose [endoplasmic reticulum] + PAS_chr4_0579_misfolding [cytoplasm]. PAS chr4 0579 M9 ERAD sec Dsk2p Rad23p Png1p Uba1p complex, no gene assigned.
- PAS_chr4_0579_M8_COP_coated [endoplasmic reticulum] => PAS_chr4_0579_M8_COP_coated [cytoplasm]. PAS_chr4_0579_M8_COPII_common_ERGLA_Sec12p_Sar1p_Sec23p_Sec24p_Erv29p COPII formation, no gene assigned.
- H2O [cytoplasm] + GTP [cytoplasm] + PAS_chr4_0579_M8_COP_coated [cytoplasm] => H+ [cytoplasm] + Phosphate [cytoplasm] + GDP [cytoplasm] + PAS_chr4_0579_M8 [Golgi]. PAS_chr4_0579_M8_COPII_common_ERGLA_Ypt1p_Uso1p_Bet3p_Bet5p_Trs20p_Trs23p_Trs31p_Trs33p COPII fusion, no gene assigned.
- 2 H2O [cytoplasm] + 2 GTP [cytoplasm] + PAS_chr4_0579_M8_GNG_G4_mature [Golgi] => 2 H+ [cytoplasm] + 2 Phosphate [cytoplasm] + 2 GDP [cytoplasm] + PAS_chr4_0579_M8_GNG_G4_mature_COPI_G1 [cytoplasm]. PAS chr4 0579 M8 GNG G4 mature GLER COPI formation Arf1p Gea2p Rer1p Erd2p Cop1p Sec26p Sec27p Sec21p Ret2p Sec28p Ret3p, no gene assigned.
- PAS_chr4_0579_M8_GNG_G4_mature_COPI_G1 [cytoplasm] => PAS_chr4_0579_mature [endoplasmic reticulum]. PAS chr4 0579 M8 GNG G4 mature GLER COPI uncoating and fission Rer1p Ret2p Cop1p Sec27p Sec21p Bet1p, no gene assigned.
- PAS_chr4_0580_peptide [cytoplasm] => PAS_chr4_0580_peptide [mitochondrion]. Importing PAS_chr4_0580 into m, no gene assigned.
- PAS_chr4_0580_subunit [mitochondrion] => PAS_chr4_0580_subunit [cytoplasm]. export PAS_chr4_0580 subunit from m, no gene assigned.
- PAS_chr4_0587_peptide [cytoplasm] => PAS_chr4_0587_peptide [mitochondrion]. Importing PAS_chr4_0587 into m, no gene assigned.
- PAS_chr4_0587_subunit [mitochondrion] => PAS_chr4_0587_subunit [cytoplasm]. export PAS_chr4_0587 subunit from m, no gene assigned.
- PAS_chr4_0592_peptide [cytoplasm] => PAS_chr4_0592_peptide [mitochondrion]. Importing PAS_chr4_0592 into m, no gene assigned.
- PAS_chr4_0592_subunit [mitochondrion] => PAS_chr4_0592_subunit [cytoplasm]. export PAS_chr4_0592 subunit from m, no gene assigned.
- 14 H2O [cytoplasm] + 14 ATP [cytoplasm] + PAS_chr4_0598_translocate_3 [cytoplasm] => 14 H+ [cytoplasm] + 14 Phosphate [cytoplasm] + 14 ADP [cytoplasm] + PAS_chr4_0598 [endoplasmic reticulum]. PAS_chr4_0598_Post_translation_PSTA_sec_BIP_NEFS_complex, no gene assigned.
- H2O [cytoplasm] + PAS_chr4_0598_translocate_3 [cytoplasm] => PAS_chr4_0598 [endoplasmic reticulum] + PAS_chr4_0598_sp [endoplasmic reticulum]. PAS_chr4_0598_Signal peptidase, no gene assigned.
- PAS_chr4_0598_sp [endoplasmic reticulum] => PAS_chr4_0598_sp [cytoplasm]. PAS_chr4_0598_export sp to cytosol, no gene assigned.
- 8 Ubiquitin_for_Transfer [cytoplasm] + PAS_chr4_0598_misf_G5 [endoplasmic reticulum] => 8 Ubiquitin [cytoplasm] + PAS_chr4_0598_misf_G6 [cytoplasm]. PAS_chr4_0598_Survaliancecplx formation of misfoled protein_Yos9p_Hrd1p_Hrd3p, no gene assigned.
- PAS_chr4_0598_COP_coated [endoplasmic reticulum] => PAS_chr4_0598_COP_coated [cytoplasm]. PAS_chr4_0598_COPII_common_ERGLA_Sec12p_Sar1p_Sec23p_Sec24p_Erv29p COPII formation, no gene assigned.
- H2O [cytoplasm] + GTP [cytoplasm] + PAS_chr4_0598_COP_coated [cytoplasm] => H+ [cytoplasm] + Phosphate [cytoplasm] + GDP [cytoplasm] + PAS_chr4_0598 [Golgi]. PAS_chr4_0598_COPII_common_ERGLA_Ypt1p_Uso1p_Bet3p_Bet5p_Trs20p_Trs23p_Trs31p_Trs33p COPII fusion, no gene assigned.
- 2 H2O [cytoplasm] + 2 GTP [cytoplasm] + PAS_chr4_0598_mature [Golgi] => 2 H+ [cytoplasm] + 2 Phosphate [cytoplasm] + 2 GDP [cytoplasm] + PAS_chr4_0598_mature_COPI_G1 [cytoplasm]. PAS chr4 0598 mature GLER COPI formation Arf1p Gea2p Rer1p Erd2p Cop1p Sec26p Sec27p Sec21p Ret2p Sec28p Ret3p, no gene assigned.
- PAS_chr4_0598_mature_COPI_G1 [cytoplasm] => PAS_chr4_0598_mature [endoplasmic reticulum]. PAS chr4 0598 mature GLER COPI uncoating and fission Rer1p Ret2p Cop1p Sec27p Sec21p Bet1p, no gene assigned.
- 8 H2O [cytoplasm] + 8 ATP [cytoplasm] + PAS_chr4_0610_translocate_3 [cytoplasm] => 8 H+ [cytoplasm] + 8 Phosphate [cytoplasm] + 8 ADP [cytoplasm] + PAS_chr4_0610 [endoplasmic reticulum]. PAS_chr4_0610_Post_translation_PSTA_sec_BIP_NEFS_complex, no gene assigned.
- H2O [cytoplasm] + PAS_chr4_0610_translocate_3 [cytoplasm] => PAS_chr4_0610 [endoplasmic reticulum] + PAS_chr4_0610_sp [endoplasmic reticulum]. PAS_chr4_0610_Signal peptidase, no gene assigned.
- PAS_chr4_0610_sp [endoplasmic reticulum] => PAS_chr4_0610_sp [cytoplasm]. PAS_chr4_0610_export sp to cytosol, no gene assigned.
- 8 Ubiquitin_for_Transfer [cytoplasm] + PAS_chr4_0610_GPI_G6_misf_G5 [endoplasmic reticulum] => 8 Ubiquitin [cytoplasm] + PAS_chr4_0610_GPI_G6_misf_G6 [cytoplasm]. PAS chr4 0610 GPI G6 ERADM sec Sbh1p Sss1p Ssh1p Cdc48p Ubx2p Ufd1p Npl4p complex, no gene assigned.
- PAS_chr4_0610_GPI_G6_GPI_G1_COP [endoplasmic reticulum] => PAS_chr4_0610_GPI_G6_GPI_G2_COP [cytoplasm]. PAS_chr4_0610_GPI_G6_COPII_GPI_ERGLB_Sec13p_Sec31p_Sec16p_Sed4p_Sec5p_Sec17p COPII formation, no gene assigned.
- H2O [cytoplasm] + GTP [cytoplasm] + PAS_chr4_0610_GPI_G6_GPI_G2_COP [cytoplasm] => H+ [cytoplasm] + Phosphate [cytoplasm] + GDP [cytoplasm] + PAS_chr4_0610_GPI_G6 [Golgi]. PAS_chr4_0610_GPI_G6_COPII_GPI_ERGLB_Ypt1p_Uso1p_Bet3p_Bet5p_Trs20p_Trs23p_Trs31p_Trs33p_complex COPII fusion, no gene assigned.
- 2 H2O [cytoplasm] + 2 GTP [cytoplasm] + PAS_chr4_0610_GPI_G6_mature [Golgi] => 2 H+ [cytoplasm] + 2 Phosphate [cytoplasm] + 2 GDP [cytoplasm] + PAS_chr4_0610_GPI_G6_mature_COPI_G1 [cytoplasm]. PAS chr4 0610 GPI G6 mature GLER COPI formation Arf1p Gea2p Rer1p Erd2p Cop1p Sec26p Sec27p Sec21p Ret2p Sec28p Ret3p, no gene assigned.
- PAS_chr4_0610_GPI_G6_mature_COPI_G1 [cytoplasm] => PAS_chr4_0610_mature [endoplasmic reticulum]. PAS chr4 0610 GPI G6 mature GLER COPI uncoating and fission Rer1p Ret2p Cop1p Sec27p Sec21p Bet1p, no gene assigned.
- PAS_chr4_0610_mature [endoplasmic reticulum] => PAS_chr4_0610_folding [endoplasmic reticulum membrane]. PAS_chr4_0610_GPI_G6_mature_GLER3_final demand, no gene assigned.
- 20 H2O [cytoplasm] + 20 ATP [cytoplasm] + PAS_chr4_0621_translocate_3 [cytoplasm] => 20 H+ [cytoplasm] + 20 Phosphate [cytoplasm] + 20 ADP [cytoplasm] + PAS_chr4_0621 [endoplasmic reticulum]. PAS_chr4_0621_Post_translation_PSTA_sec_BIP_NEFS_complex, no gene assigned.
- H2O [cytoplasm] + PAS_chr4_0621_translocate_3 [cytoplasm] => PAS_chr4_0621 [endoplasmic reticulum] + PAS_chr4_0621_sp [endoplasmic reticulum]. PAS_chr4_0621_Signal peptidase, no gene assigned.
- PAS_chr4_0621_sp [endoplasmic reticulum] => PAS_chr4_0621_sp [cytoplasm]. PAS_chr4_0621_export sp to cytosol, no gene assigned.
- 8 Ubiquitin_for_Transfer [cytoplasm] + PAS_chr4_0621_M9_misf_G5 [endoplasmic reticulum] => 8 Ubiquitin [cytoplasm] + PAS_chr4_0621_M9_misf_G6 [cytoplasm]. PAS_chr4_0621_M9_Survaliancecplx formation of misfoled protein_Yos9p_Hrd1p_Hrd3p, no gene assigned.
- PAS_chr4_0621_M9_misf_G6 [cytoplasm] => 6 N-Acetyl-D-glucosamine 1-phosphate [cytoplasm] + 21 D-Mannose [endoplasmic reticulum] + PAS_chr4_0621_misfolding [cytoplasm]. PAS chr4 0621 M9 ERAD sec Dsk2p Rad23p Png1p Uba1p complex, no gene assigned.
- PAS_chr4_0621_M8_COP_coated [endoplasmic reticulum] => PAS_chr4_0621_M8_COP_coated [cytoplasm]. PAS_chr4_0621_M8_COPII_common_ERGLA_Sec12p_Sar1p_Sec23p_Sec24p_Erv29p COPII formation, no gene assigned.
- H2O [cytoplasm] + GTP [cytoplasm] + PAS_chr4_0621_M8_COP_coated [cytoplasm] => H+ [cytoplasm] + Phosphate [cytoplasm] + GDP [cytoplasm] + PAS_chr4_0621_M8 [Golgi]. PAS_chr4_0621_M8_COPII_common_ERGLA_Ypt1p_Uso1p_Bet3p_Bet5p_Trs20p_Trs23p_Trs31p_Trs33p COPII fusion, no gene assigned.
- H2O [cytoplasm] + GTP [cytoplasm] + PAS_chr4_0621_M8_GNG_G4_mature [Golgi] => H+ [cytoplasm] + Phosphate [cytoplasm] + GDP [cytoplasm] + PAS_chr4_0621_M8_GNG_G4_mature [cell envelope]. PAS chr4 0621 M8 GNG G4 mature HDSVI Arf1p Pep12p Swa2p Chc1p Clc1p Apl4p Apl2p Apm1p Aps1p, no gene assigned.
- H2O [cytoplasm] + GTP [cytoplasm] + PAS_chr4_0621_M8_GNG_G4_mature [cell envelope] => H+ [cytoplasm] + Phosphate [cytoplasm] + GDP [cytoplasm] + PAS_chr4_0621_folding [extracellular]. PAS chr4 0621 M8 GNG G4 mature HDSVII Vps1p Chc1p Clc1p, no gene assigned.
- PAS_chr4_0621_folding [extracellular] => MAOX_no_2_fwd_complex [cytoplasm]. MAOX_no_2_fwd_complex_formation, no gene assigned.
- PAS_chr4_0621_folding [extracellular] => 13DAMPPO_no_2_fwd_complex [cytoplasm]. 13DAMPPO_no_2_fwd_complex_formation, no gene assigned.
- PAS_chr4_0621_folding [extracellular] => PAOX_no_2_fwd_complex [cytoplasm]. PAOX_no_2_fwd_complex_formation, no gene assigned.
- PAS_chr4_0645_peptide [cytoplasm] => PAS_chr4_0645_peptide [mitochondrion]. Importing PAS_chr4_0645 into m, no gene assigned.
- PAS_chr4_0645_subunit [mitochondrion] => PAS_chr4_0645_subunit [cytoplasm]. export PAS_chr4_0645 subunit from m, no gene assigned.
- 6 H2O [cytoplasm] + 6 ATP [cytoplasm] + PAS_chr4_0652_translocate_3 [cytoplasm] => 6 H+ [cytoplasm] + 6 Phosphate [cytoplasm] + 6 ADP [cytoplasm] + PAS_chr4_0652 [endoplasmic reticulum]. PAS_chr4_0652_Post_translation_PSTA_sec_BIP_NEFS_complex, no gene assigned.
- H2O [cytoplasm] + PAS_chr4_0652_translocate_3 [cytoplasm] => PAS_chr4_0652 [endoplasmic reticulum] + PAS_chr4_0652_sp [endoplasmic reticulum]. PAS_chr4_0652_Signal peptidase, no gene assigned.
- PAS_chr4_0652_sp [endoplasmic reticulum] => PAS_chr4_0652_sp [cytoplasm]. PAS_chr4_0652_export sp to cytosol, no gene assigned.
- 8 Ubiquitin_for_Transfer [cytoplasm] + PAS_chr4_0652_OG_M1_M9_misf_G5 [endoplasmic reticulum] => 8 Ubiquitin [cytoplasm] + PAS_chr4_0652_OG_M1_M9_misf_G6 [cytoplasm]. PAS chr4 0652 OG M1 M9 ERADM sec Sbh1p Sss1p Ssh1p Cdc48p Ubx2p Ufd1p Npl4p complex, no gene assigned.
- PAS_chr4_0652_OG_M1_M9_misf_G6 [cytoplasm] => 2 N-Acetyl-D-glucosamine 1-phosphate [cytoplasm] + 8 D-Mannose [endoplasmic reticulum] + PAS_chr4_0652_misfolding [cytoplasm]. PAS chr4 0652 OG M1 M9 ERAD sec Dsk2p Rad23p Png1p Uba1p complex, no gene assigned.
- PAS_chr4_0652_OG_M1_M8_COP_coated [endoplasmic reticulum] => PAS_chr4_0652_OG_M1_M8_COP_coated [cytoplasm]. PAS_chr4_0652_OG_M1_M8_COPII_common_ERGLA_Sec12p_Sar1p_Sec23p_Sec24p_Erv29p COPII formation, no gene assigned.
- H2O [cytoplasm] + GTP [cytoplasm] + PAS_chr4_0652_OG_M1_M8_COP_coated [cytoplasm] => H+ [cytoplasm] + Phosphate [cytoplasm] + GDP [cytoplasm] + PAS_chr4_0652_OG_M1_M8 [Golgi]. PAS_chr4_0652_OG_M1_M8_COPII_common_ERGLA_Ypt1p_Uso1p_bug1p_Bet3p_Bet5p_Trs20p_Trs23p_Trs31p_Trs33p COPII fusion, no gene assigned.
- 2 H2O [cytoplasm] + 2 GTP [cytoplasm] + PAS_chr4_0652_OG_M1_M8_GNG_G4_GOG_G1_mature [Golgi] => 2 H+ [cytoplasm] + 2 Phosphate [cytoplasm] + 2 GDP [cytoplasm] + PAS_chr4_0652_OG_M1_M8_GNG_G4_GOG_G1_mature_COPI_G1 [cytoplasm]. PAS chr4 0652 OG M1 M8 GNG G4 GOG G1 mature GLER COPI formation Arf1p Gea2p Rer1p Erd2p Cop1p Sec26p Sec27p Sec21p Ret2p Sec28p Ret3p, no gene assigned.
- PAS_chr4_0652_OG_M1_M8_GNG_G4_GOG_G1_mature_COPI_G1 [cytoplasm] => PAS_chr4_0652_mature [endoplasmic reticulum]. PAS chr4 0652 OG M1 M8 GNG G4 GOG G1 mature GLER COPI uncoating and fission Rer1p Ret2p Cop1p Sec27p Sec21p Bet1p, no gene assigned.
- PAS_chr4_0652_mature [endoplasmic reticulum] => PAS_chr4_0652_folding [endoplasmic reticulum membrane]. PAS_chr4_0652_OG_M1_M8_GNG_G4_GOG_G1_mature_GLER3_final demand, no gene assigned.
- PAS_chr4_0652_folding [endoplasmic reticulum membrane] => H6ET3er_no_2_fwd_complex [cytoplasm]. H6ET3er_no_2_fwd_complex_formation, no gene assigned.
- 32 H2O [cytoplasm] + 32 ATP [cytoplasm] + PAS_chr4_0662_translocate_3 [cytoplasm] => 32 H+ [cytoplasm] + 32 Phosphate [cytoplasm] + 32 ADP [cytoplasm] + PAS_chr4_0662 [endoplasmic reticulum]. PAS_chr4_0662_Post_translation_PSTA_sec_BIP_NEFS_complex, no gene assigned.
- H2O [cytoplasm] + PAS_chr4_0662_translocate_3 [cytoplasm] => PAS_chr4_0662 [endoplasmic reticulum] + PAS_chr4_0662_sp [endoplasmic reticulum]. PAS_chr4_0662_Signal peptidase, no gene assigned.
- PAS_chr4_0662_sp [endoplasmic reticulum] => PAS_chr4_0662_sp [cytoplasm]. PAS_chr4_0662_export sp to cytosol, no gene assigned.
- 8 Ubiquitin_for_Transfer [cytoplasm] + PAS_chr4_0662_OG_M1_M9_misf_G5 [endoplasmic reticulum] => 8 Ubiquitin [cytoplasm] + PAS_chr4_0662_OG_M1_M9_misf_G6 [cytoplasm]. PAS_chr4_0662_OG_M1_M9_Survaliancecplx formation of misfoled protein_Yos9p_Hrd1p_Hrd3p, no gene assigned.
- PAS_chr4_0662_OG_M1_M9_misf_G6 [cytoplasm] => 2 N-Acetyl-D-glucosamine 1-phosphate [cytoplasm] + 8 D-Mannose [endoplasmic reticulum] + PAS_chr4_0662_misfolding [cytoplasm]. PAS chr4 0662 OG M1 M9 ERAD sec Dsk2p Rad23p Png1p Uba1p complex, no gene assigned.
- PAS_chr4_0662_OG_M1_M8_COP_coated [endoplasmic reticulum] => PAS_chr4_0662_OG_M1_M8_COP_coated [cytoplasm]. PAS_chr4_0662_OG_M1_M8_COPII_common_ERGLA_Sec12p_Sar1p_Sec23p_Sec24p_Erv29p COPII formation, no gene assigned.
- H2O [cytoplasm] + GTP [cytoplasm] + PAS_chr4_0662_OG_M1_M8_COP_coated [cytoplasm] => H+ [cytoplasm] + Phosphate [cytoplasm] + GDP [cytoplasm] + PAS_chr4_0662_OG_M1_M8 [Golgi]. PAS_chr4_0662_OG_M1_M8_COPII_common_ERGLA_Ypt1p_Uso1p_bug1p_Bet3p_Bet5p_Trs20p_Trs23p_Trs31p_Trs33p COPII fusion, no gene assigned.
- H2O [cytoplasm] + GTP [cytoplasm] + PAS_chr4_0662_OG_M1_M8_GNG_G4_GOG_G1_mature [Golgi] => H+ [cytoplasm] + Phosphate [cytoplasm] + GDP [cytoplasm] + PAS_chr4_0662_folding [cell envelope]. PAS chr4 0662 OG M1 M8 GNG G4 GOG G1 mature LDSV Arf1p Sec3p Sec5p Sec6p Sec8p Sec10p Sec15p Exo70p Exo84p Sec4p Chc1p Clc1p, no gene assigned.
- PAS_chr4_0662_folding [cell envelope] => NTP1g_no_2_fwd_complex [cytoplasm]. NTP1g_no_2_fwd_complex_formation, no gene assigned.
- PAS_chr4_0674_peptide [cytoplasm] => PAS_chr4_0674_peptide [vacuolar membrane]. Importing PAS_chr4_0674 into vm, no gene assigned.
- PAS_chr4_0674_subunit [vacuolar membrane] => PAS_chr4_0674_subunit [cytoplasm]. export PAS_chr4_0674 subunit from vm, no gene assigned.
- PAS_chr4_0688_peptide [cytoplasm] => PAS_chr4_0688_peptide [mitochondrion]. Importing PAS_chr4_0688 into m, no gene assigned.
- PAS_chr4_0688_subunit [mitochondrion] => PAS_chr4_0688_subunit [cytoplasm]. export PAS_chr4_0688 subunit from m, no gene assigned.
- PAS_chr4_0691_peptide [cytoplasm] => PAS_chr4_0691_peptide [mitochondrion]. Importing PAS_chr4_0691 into m, no gene assigned.
- PAS_chr4_0691_subunit [mitochondrion] => PAS_chr4_0691_subunit [cytoplasm]. export PAS_chr4_0691 subunit from m, no gene assigned.
- H2O [cytoplasm] + PAS_chr4_0692_translocate_3 [cytoplasm] => PAS_chr4_0692 [endoplasmic reticulum] + PAS_chr4_0692_sp [endoplasmic reticulum]. PAS_chr4_0692 Signal peptidase, no gene assigned.
- PAS_chr4_0692_sp [endoplasmic reticulum] => PAS_chr4_0692_sp [cytoplasm]. PAS_chr4_0692_export sp to cytosol, no gene assigned.
- 8 Ubiquitin_for_Transfer [cytoplasm] + PAS_chr4_0692_M9_misf_G5 [endoplasmic reticulum] => 8 Ubiquitin [cytoplasm] + PAS_chr4_0692_M9_misf_G6 [cytoplasm]. PAS_chr4_0692_M9_Survaliancecplx formation of misfoled protein_Yos9p_Hrd1p_Hrd3p, no gene assigned.
- PAS_chr4_0692_M9_misf_G6 [cytoplasm] => 4 N-Acetyl-D-glucosamine 1-phosphate [cytoplasm] + 14 D-Mannose [endoplasmic reticulum] + PAS_chr4_0692_misfolding [cytoplasm]. PAS chr4 0692 M9 ERAD sec Dsk2p Rad23p Png1p Uba1p complex, no gene assigned.
- PAS_chr4_0692_M8_COP_coated [endoplasmic reticulum] => PAS_chr4_0692_M8_COP_coated [cytoplasm]. PAS_chr4_0692_M8_COPII_common_ERGLA_Sec12p_Sar1p_Sec23p_Sec24p_Erv29p COPII formation, no gene assigned.